A KEGG organism pathway
Organism: Neodiprion lecontei (redheaded pine sawfly) (Eukaryotes > Animals > Insects > Hymenoptera) (part 1 of 2)
The steps and any description are KEGG's general ones. This genome's genes are matched to them by orthology.

Reaction sequence 1
1. Glycine <=> 5-Aminolevulinate. Succinyl-CoA + Glycine <=> 5-Aminolevulinate + CoA + CO2 (R00830, EC 2.3.1.37). Catalysed by 5-aminolevulinate synthase: 107217155, Alas (107218376).
2. 5-Aminolevulinate <=> Porphobilinogen. 2 5-Aminolevulinate <=> Porphobilinogen + 2 H2O (R00036, EC 4.2.1.24). Catalysed by porphobilinogen synthase: Pbgs (107225784).
3. Porphobilinogen <=> Hydroxymethylbilane. 4 Porphobilinogen + H2O <=> Hydroxymethylbilane + 4 Ammonia (R00084, EC 2.5.1.61). Catalysed by hydroxymethylbilane synthase: l(3)02640 (107218485).
4. Hydroxymethylbilane <=> Uroporphyrinogen III. Hydroxymethylbilane <=> Uroporphyrinogen III + H2O (R03165, EC 4.2.1.75). Catalysed by uroporphyrinogen-III synthase: Uros1 (107221419).
5. Uroporphyrinogen III <=> Coproporphyrinogen III. Uroporphyrinogen III <=> Coproporphyrinogen III + 4 CO2 (R03197, EC 4.1.1.37). Catalysed by uroporphyrinogen decarboxylase: Urod (107226882).
6. Coproporphyrinogen III <=> Protoporphyrinogen IX. Coproporphyrinogen III + Oxygen <=> Protoporphyrinogen IX + 2 CO2 + 2 H2O (R03220, EC 1.3.3.3). Catalysed by coproporphyrinogen III oxidase: Coprox (107217571).
7. Protoporphyrinogen IX <=> Protoporphyrin. Protoporphyrinogen IX + 3 Oxygen <=> Protoporphyrin + 3 Hydrogen peroxide (R03222, EC 1.3.3.4). Catalysed by protoporphyrinogen/coproporphyrinogen III oxidase: Ppox (107217799).
8. Protoporphyrin <=> Heme. Protoporphyrin + Fe2+ <=> Heme + 2 H+ (R00310, EC 4.98.1.1). Catalysed by protoporphyrin/coproporphyrin ferrochelatase: FeCH (107227061).

Reaction sequence 2
1. Acetyl-CoA <=> Acetoacetyl-CoA. 2 Acetyl-CoA <=> CoA + Acetoacetyl-CoA (R00238, EC 2.3.1.16, 2.3.1.9). Catalysed by acetyl-CoA C-acetyltransferase: Acat2 (107218204), Acat1 (107222370); acetyl-CoA acyltransferase 2: yip2 (107221483); acetyl-CoA acyltransferase: Mtpbeta (107225334).
2. Acetoacetyl-CoA + Acetyl-CoA <=> (S)-3-Hydroxy-3-methylglutaryl-CoA. (S)-3-Hydroxy-3-methylglutaryl-CoA + CoA <=> Acetyl-CoA + H2O + Acetoacetyl-CoA (R01978, EC 2.3.3.10). Catalysed by hydroxymethylglutaryl-CoA synthase: Hmgs (107224885).
3. (S)-3-Hydroxy-3-methylglutaryl-CoA <=> (R)-Mevalonate. (R)-Mevalonate + CoA + 2 NADP+ <=> (S)-3-Hydroxy-3-methylglutaryl-CoA + 2 NADPH + 2 H+ (R02082, EC 1.1.1.34). Catalysed by hydroxymethylglutaryl-CoA reductase (NADPH): Hmgcr (107218478).
4. (R)-Mevalonate <=> (R)-5-Phosphomevalonate. ATP + (R)-Mevalonate <=> ADP + (R)-5-Phosphomevalonate (R02245, EC 2.7.1.36). Catalysed by mevalonate kinase: 107223163.
5. (R)-5-Phosphomevalonate <=> (R)-5-Diphosphomevalonate. ATP + (R)-5-Phosphomevalonate <=> ADP + (R)-5-Diphosphomevalonate (R03245, EC 2.7.4.2). Catalysed by phosphomevalonate kinase: Pmvk (107220059).
6. (R)-5-Diphosphomevalonate <=> Isopentenyl diphosphate. ATP + (R)-5-Diphosphomevalonate <=> ADP + Orthophosphate + Isopentenyl diphosphate + CO2 (R01121, EC 4.1.1.33). Catalysed by diphosphomevalonate decarboxylase: Mvd (107222729).
7. Isopentenyl diphosphate <=> Dimethylallyl diphosphate (R01123, EC 5.3.3.2). Catalysed by isopentenyl-diphosphate Delta-isomerase: Idi (107218106).

Reaction sequence 3
1. Dimethylallyl diphosphate + Isopentenyl diphosphate <=> Geranyl diphosphate. Dimethylallyl diphosphate + Isopentenyl diphosphate <=> Diphosphate + Geranyl diphosphate (R01658, EC 2.5.1.1). Catalysed by farnesyl diphosphate synthase: Fpps (107219174); geranylgeranyl diphosphate synthase, type III: qm (107224666).
2. Geranyl diphosphate + Isopentenyl diphosphate <=> trans,trans-Farnesyl diphosphate. Geranyl diphosphate + Isopentenyl diphosphate <=> Diphosphate + trans,trans-Farnesyl diphosphate (R02003, EC 2.5.1.10). Catalysed by farnesyl diphosphate synthase: Fpps; geranylgeranyl diphosphate synthase, type III: qm.
3. trans,trans-Farnesyl diphosphate + Isopentenyl diphosphate <=> Geranylgeranyl diphosphate. trans,trans-Farnesyl diphosphate + Isopentenyl diphosphate <=> Diphosphate + Geranylgeranyl diphosphate (R02061, EC 2.5.1.29). Catalysed by geranylgeranyl diphosphate synthase, type III: qm.

Reaction sequence 4 (genes listed for only part of it)
1. D-Ribulose 1,5-bisphosphate <=> 2-Phosphoglycolate + 3-Phospho-D-glycerate. Reaction R03140. No gene is listed for this step.
2. 2-Phosphoglycolate <=> Glycolate. 2-Phosphoglycolate + H2O <=> Glycolate + Orthophosphate (R01334, EC 3.1.3.18). Catalysed by phosphoglycolate phosphatase: 107219320.
3. Glycolate + Oxygen <=> Glyoxylate + Hydrogen peroxide (R00475, EC 1.1.3.15). Catalysed by (S)-2-hydroxy-acid oxidase: Hao (107222237).
4. Hydrogen peroxide <=> Oxygen. 2 Hydrogen peroxide <=> Oxygen + 2 H2O (R00009, EC 1.11.1.6). Catalysed by catalase: Cat (107218324).
5. From the product of step 3: Glyoxylate + L-Glutamate <=> 2-Oxoglutarate + Glycine. Glycine + 2-Oxoglutarate <=> Glyoxylate + L-Glutamate (R00372, EC 2.6.1.44). Catalysed by alanine-glyoxylate transaminase / (R)-3-amino-2-methylpropionate-pyruvate transaminase: 107217797; alanine-glyoxylate transaminase / serine-glyoxylate transaminase / serine-pyruvate transaminase: Agxt (107224099).
Alternative to step 5: Glyoxylate => Glycine. L-Alanine + Glyoxylate <=> Pyruvate + Glycine (R00369, EC 2.6.1.44). Catalysed by alanine-glyoxylate transaminase / (R)-3-amino-2-methylpropionate-pyruvate transaminase: 107217797; alanine-glyoxylate transaminase / serine-glyoxylate transaminase / serine-pyruvate transaminase: Agxt.
6. Glycine <=> L-Serine. 5,10-Methylenetetrahydrofolate + Glycine + H2O <=> Tetrahydrofolate + L-Serine (R00945, EC 2.1.2.1). Catalysed by glycine hydroxymethyltransferase: Shmt (107218144).
7. L-Serine + Glyoxylate <=> Hydroxypyruvate + Glycine (R00588, EC 2.6.1.45). Catalysed by alanine-glyoxylate transaminase / serine-glyoxylate transaminase / serine-pyruvate transaminase: Agxt.
8. Hydroxypyruvate <=> D-Glycerate. D-Glycerate + NAD+ <=> Hydroxypyruvate + NADH + H+ (R01388, EC 1.1.1.81). Catalysed by glyoxylate/hydroxypyruvate reductase: 107222006. Alternatively: D-Glycerate + NADP+ <=> Hydroxypyruvate + NADPH + H+ (R01392, EC 1.1.1.79, 1.1.1.81). Catalysed by glyoxylate/hydroxypyruvate reductase: 107222006.
9. D-Glycerate <=> 3-Phospho-D-glycerate. Reaction R01514. No gene is listed for this step.
10. From the product of step 7: Glycine <=> Ammonia. Glycine + Tetrahydrofolate + NAD+ <=> 5,10-Methylenetetrahydrofolate + Ammonia + CO2 + NADH + H+ (R01221, EC 1.4.1.27). Catalysed by glycine cleavage system P protein (glycine dehydrogenase): 107225653; dihydrolipoyl dehydrogenase: 107225672; glycine cleavage system T protein (aminomethyltransferase): 107216618; glycine cleavage system H protein: ppl (107227101).

Reaction sequence 5 (genes listed for only part of it)
1. Acetyl-CoA + Oxaloacetate <=> Citrate. Citrate + CoA <=> Acetyl-CoA + H2O + Oxaloacetate (R00351, EC 2.3.3.1). Catalysed by citrate synthase: kdn (107224333).
2. Citrate <=> cis-Aconitate. Citrate <=> cis-Aconitate + H2O (R01325, EC 4.2.1.3). Catalysed by aconitate hydratase: 107217183, 107218893.
3. cis-Aconitate <=> Isocitrate. Isocitrate <=> cis-Aconitate + H2O (R01900, EC 4.2.1.3). Catalysed by aconitate hydratase: 107217183, 107218893.
4. Isocitrate <=> Glyoxylate. Reaction R00479. No gene is listed for this step.
5. Acetyl-CoA + Glyoxylate => (S)-Malate. Reaction R00472 or R00473 then R10612. No gene is listed for this step.
6. (S)-Malate <=> Oxaloacetate. (S)-Malate + NAD+ <=> Oxaloacetate + NADH + H+ (R00342, EC 1.1.1.37). Catalysed by malate dehydrogenase: Mdh1 (107224586); malate dehydrogenase: Mdh2 (107219010), 107225206, 107227446.

Further reactions
Isofucosterol <=> beta-Sitosterol. Isofucosterol + NADPH + H+ <=> beta-Sitosterol + NADP+ (R07488, EC 1.3.1.-). Catalysed by Delta24-sterol reductase: 107217630.
24-Methylenecholesterol <=> Campesterol. 24-Methylenecholesterol + NADPH + H+ <=> Campesterol + NADP+ (R07493, EC 1.3.1.-). Catalysed by Delta24-sterol reductase: 107217630.
OPC8-CoA <=> trans-2-Enoyl-OPC8-CoA. OPC8-CoA + FAD <=> trans-2-Enoyl-OPC8-CoA + FADH2 (R07888, EC 1.3.3.6). Catalysed by acyl-CoA oxidase: Acox3 (107217263), ACOX1 (107220381), 107220743.
OPC6-CoA <=> trans-2-Enoyl-OPC6-CoA. OPC6-CoA + FAD <=> trans-2-Enoyl-OPC6-CoA + FADH2 (R07892, EC 1.3.3.6). Catalysed by acyl-CoA oxidase: Acox3, ACOX1, 107220743.
OPC4-CoA <=> trans-2-Enoyl-OPC4-CoA. OPC4-CoA + FAD <=> trans-2-Enoyl-OPC4-CoA + FADH2 (R07896, EC 1.3.3.6). Catalysed by acyl-CoA oxidase: Acox3, ACOX1, 107220743.
4-Coumarate <=> p-Coumaroyl-CoA. ATP + 4-Coumarate + CoA <=> AMP + Diphosphate + p-Coumaroyl-CoA (R01616, EC 6.2.1.12). Catalysed by 4-coumarate--CoA ligase: 107216570, 107223319, 107226981, 124293986.
3-Methyl-2-oxobutanoic acid <=> L-Valine. L-Valine + 2-Oxoglutarate <=> 3-Methyl-2-oxobutanoic acid + L-Glutamate (R01214, EC 2.6.1.42). Catalysed by branched-chain amino acid aminotransferase: Bcat (107227271).
(S)-3-Methyl-2-oxopentanoic acid <=> L-Isoleucine. L-Isoleucine + 2-Oxoglutarate <=> (S)-3-Methyl-2-oxopentanoic acid + L-Glutamate (R02199, EC 2.6.1.42). Catalysed by branched-chain amino acid aminotransferase: Bcat.
L-Glutamate <=> L-Glutamyl-tRNA(Glu). tRNA(Glu) + L-Glutamate + ATP <=> L-Glutamyl-tRNA(Glu) + Diphosphate + AMP (R05578, EC 6.1.1.17). Catalysed by glutamyl-tRNA synthetase: GluRS-m (107223037); bifunctional glutamyl/prolyl-tRNA synthetase: GluProRS (107224958).
Riboflavin <=> FMN. ATP + Riboflavin <=> ADP + FMN (R00549, EC 2.7.1.26). Catalysed by riboflavin kinase: 107216748, 107218837.
FMN <=> FAD. ATP + FMN <=> Diphosphate + FAD (R00161, EC 2.7.7.2). Catalysed by FAD synthetase: 107218683, 107227575.
4-Hydroxybenzoate + all-trans-Polyprenyl diphosphate <=> 4-Hydroxy-3-polyprenylbenzoate. all-trans-Polyprenyl diphosphate + 4-Hydroxybenzoate <=> 4-Hydroxy-3-polyprenylbenzoate + Diphosphate (R05000, EC 2.5.1.39). Catalysed by 4-hydroxybenzoate polyprenyltransferase: Coq2 (107226313).
2-Methoxy-6-all-trans-polyprenyl-1,4-benzoquinol <=> 5-Methoxy-2-methyl-3-(all-trans-polyprenyl)benzene-1,4-diol. S-Adenosyl-L-methionine + 2-Methoxy-6-all-trans-polyprenyl-1,4-benzoquinol <=> S-Adenosyl-L-homocysteine + 5-Methoxy-2-methyl-3-(all-trans-polyprenyl)benzene-1,4-diol (R09737, EC 2.1.1.201). Catalysed by 2-methoxy-6-polyprenyl-1,4-benzoquinol methylase: Coq5 (107223184).
5-Methoxy-2-methyl-3-(all-trans-polyprenyl)benzene-1,4-diol <=> 3-Demethylubiquinol. 5-Methoxy-2-methyl-3-(all-trans-polyprenyl)benzene-1,4-diol + Reduced acceptor + Oxygen <=> 3-Demethylubiquinol + Acceptor + H2O (R12067, EC 1.14.99.60). Catalysed by 3-demethoxyubiquinol 3-hydroxylase: Coq7 (107224863).
D-Fructose 6-phosphate <=> D-Mannose 6-phosphate. D-Mannose 6-phosphate <=> D-Fructose 6-phosphate (R00772, EC 5.3.1.8). Catalysed by mannose-6-phosphate isomerase: Mpi (107224947).
D-Mannose 6-phosphate <=> D-Mannose 1-phosphate (R01818, EC 5.4.2.8). Catalysed by phosphomannomutase: Pmm2 (107222119).
D-Mannose 1-phosphate <=> GDP-mannose. GTP + D-Mannose 1-phosphate <=> Diphosphate + GDP-mannose (R00885, EC 2.7.7.13). Catalysed by mannose-1-phosphate guanylyltransferase: Gmppb (107220030), Gmppa (107224733).
L-Methionine <=> S-Adenosyl-L-methionine. Orthophosphate + Diphosphate + S-Adenosyl-L-methionine <=> ATP + L-Methionine + H2O (R00177, EC 2.5.1.6). Catalysed by S-adenosylmethionine synthetase: Sam-S (107223935).
L-Tryptophan <=> Tryptamine. L-Tryptophan <=> Tryptamine + CO2 (R00685, EC 4.1.1.105, 4.1.1.28). Catalysed by aromatic-L-amino-acid/L-tryptophan decarboxylase: 107222839, Ddc (107224458).
Amylose <=> Starch (R02110, EC 2.4.1.18). Catalysed by 1,4-alpha-glucan branching enzyme: AGBE (107219192).
Ammonia <=> L-Glutamine. ATP + L-Glutamate + Ammonia <=> ADP + Orthophosphate + L-Glutamine (R00253, EC 6.3.1.2). Catalysed by glutamine synthetase: Gs2 (107220186).
L-Glutamine <=> Carbamoyl phosphate. 2 ATP + L-Glutamine + HCO3- + H2O <=> 2 ADP + Orthophosphate + L-Glutamate + Carbamoyl phosphate (R00575, EC 6.3.5.5). Catalysed by carbamoyl-phosphate synthase / aspartate carbamoyltransferase / dihydroorotase: rudimentary (107219530).
L-Aspartate <=> beta-Alanine. L-Aspartate <=> beta-Alanine + CO2 (R00489, EC 4.1.1.11, 4.1.1.15). Catalysed by glutamate decarboxylase: Gad1 (107221415); sulfinoalanine decarboxylase / aspartate 1-decarboxylase: 107222954, black (107227436), 107227711.
Phenylpyruvate <=> L-Phenylalanine. L-Phenylalanine + 2-Oxoglutarate <=> Phenylpyruvate + L-Glutamate (R00694, EC 2.6.1.1, 2.6.1.5). Catalysed by tyrosine aminotransferase: Tat (107223569); aspartate aminotransferase, cytoplasmic: Got1 (107220300); aspartate aminotransferase, mitochondrial: Got2 (107216552), 107220352, 107220357.
24-Methylenecholesterol <=> 24-epi-Campesterol. 24-Methylenecholesterol + NADPH + H+ <=> 24-epi-Campesterol + NADP+ (R11096, EC 1.3.1.-). Catalysed by Delta24-sterol reductase: 107217630.
trans,trans-Farnesyl diphosphate <=> ditrans,polycis-Polyprenyl diphosphate. trans,trans-Farnesyl diphosphate + n Isopentenyl diphosphate <=> ditrans,polycis-Polyprenyl diphosphate + n Diphosphate (R05556, EC 2.5.1.87). Catalysed by ditrans,polycis-polyprenyl diphosphate synthase: Dhdds (107223496).
trans,trans-Farnesyl diphosphate <=> all-trans-Decaprenyl diphosphate. trans,trans-Farnesyl diphosphate + 7 Isopentenyl diphosphate <=> all-trans-Decaprenyl diphosphate + 7 Diphosphate (R09249, EC 2.5.1.91). Catalysed by decaprenyl-diphosphate synthase subunit 1: qless (107220960); decaprenyl-diphosphate synthase subunit 2: Pdss2 (107227974).
trans,trans-Farnesyl diphosphate <=> S-Farnesyl protein. trans,trans-Farnesyl diphosphate + Protein-cysteine <=> S-Farnesyl protein + Diphosphate (R09844, EC 2.5.1.58). Catalysed by protein farnesyltransferase subunit beta: Fntb (107227767); protein farnesyltransferase/geranylgeranyltransferase type-1 subunit alpha: Fnta (107217871).
S-Farnesyl protein <=> Protein C-terminal S-farnesyl-L-cysteine. S-Farnesyl protein + H2O <=> Protein C-terminal S-farnesyl-L-cysteine + Peptide (R09845, EC 3.4.24.84). Catalysed by STE24 endopeptidase: 107224626; intramembrane prenyl-peptidase: Sras (107224033).
Protein C-terminal S-farnesyl-L-cysteine <=> Protein C-terminal S-farnesyl-L-cysteine methyl ester. S-Adenosyl-L-methionine + Protein C-terminal S-farnesyl-L-cysteine <=> S-Adenosyl-L-homocysteine + Protein C-terminal S-farnesyl-L-cysteine methyl ester (R04496, EC 2.1.1.100). Catalysed by protein-S-isoprenylcysteine O-methyltransferase: ste14 (107223245).
Farnesylcysteine <=> 2-trans,6-trans-Farnesal. Farnesylcysteine + Oxygen + H2O <=> 2-trans,6-trans-Farnesal + L-Cysteine + Hydrogen peroxide (R09562, EC 1.8.3.5, 1.8.3.6). Catalysed by prenylcysteine oxidase / farnesylcysteine lyase: 107224972.
Zymosterol <=> 5alpha-Cholest-8-en-3beta-ol. Zymosterol + NADPH + H+ <=> 5alpha-Cholest-8-en-3beta-ol + NADP+ (R07498, EC 1.3.1.72). Catalysed by Delta24-sterol reductase: 107217630.
Acyl-carrier protein + Malonyl-CoA <=> Malonyl-[acyl-carrier protein]. Malonyl-CoA + Acyl-carrier protein <=> CoA + Malonyl-[acyl-carrier protein] (R01626, EC 2.3.1.39). Catalysed by [acyl-carrier-protein] S-malonyltransferase: beg (107225033).
Acetyl-CoA + Oxaloacetate <=> Citrate. ATP + Citrate + CoA <=> ADP + Orthophosphate + Acetyl-CoA + Oxaloacetate (R00352, EC 2.3.3.8). Catalysed by ATP citrate (pro-S)-lyase: ATPCL (107220996).
Acetyl-CoA <=> Malonyl-CoA. ATP + Acetyl-CoA + HCO3- <=> ADP + Orthophosphate + Malonyl-CoA (R00742, EC 6.4.1.2). Catalysed by acetyl-CoA carboxylase / biotin carboxylase 1: ACC (107217669).
Acetaldehyde <=> Acetate. Acetaldehyde + NAD+ + H2O <=> Acetate + NADH + H+ (R00710, EC 1.2.1.3). Catalysed by aldehyde dehydrogenase (NAD+): 107227379, Aldh (107227579); aldehyde dehydrogenase family 7 member A1: Aldh7A1 (107219303).
Acetate <=> Acetyl-CoA. ATP + Acetate + CoA <=> AMP + Diphosphate + Acetyl-CoA (R00235, EC 6.2.1.1). Catalysed by acetyl-CoA synthetase: AcCoAS (107220443).
Propanoyl-CoA + Acetyl-CoA <=> 2-Methylacetoacetyl-CoA. Propanoyl-CoA + Acetyl-CoA <=> CoA + 2-Methylacetoacetyl-CoA (R00927, EC 2.3.1.16). Catalysed by acetyl-CoA acyltransferase 2: yip2; acetyl-CoA acyltransferase: Mtpbeta.
trans-Cinnamate <=> Cinnamoyl-CoA. ATP + trans-Cinnamate + CoA <=> AMP + Diphosphate + Cinnamoyl-CoA (R02255, EC 6.2.1.12). Catalysed by 4-coumarate--CoA ligase: 107216570, 107223319, 107226981, 124293986.
Acetaldehyde <=> Acetate. Acetaldehyde + NADP+ + H2O <=> Acetate + NADPH + H+ (R00711, EC 1.2.1.5). Catalysed by aldehyde dehydrogenase (NAD(P)+): Aldh-III (107221740).
Very-long-chain acyl-CoA + Malonyl-CoA <=> Very-long-chain 3-oxoacyl-CoA. Very-long-chain acyl-CoA + Malonyl-CoA <=> Very-long-chain 3-oxoacyl-CoA + CO2 + CoA (R10825, EC 2.3.1.199). Catalysed by elongation of very long chain fatty acids protein 6: Baldspot (107224391); elongation of very long chain fatty acids protein 4: 107217983, 107223219; elongation of very long chain fatty acids protein 7: 107222951, 107223220, 107223221, 107223222, 107226082.
Malonyl-CoA <=> Dodecanoyl-[acyl-carrier protein]. Malonyl-CoA + Acetyl-CoA <=> Dodecanoyl-[acyl-carrier protein] (R11671). Catalysed by [acyl-carrier-protein] S-malonyltransferase: beg.
4-Hydroxybenzoate + all-trans-Nonaprenyl diphosphate <=> 3-Nonaprenyl-4-hydroxybenzoate. all-trans-Nonaprenyl diphosphate + 4-Hydroxybenzoate <=> Diphosphate + 3-Nonaprenyl-4-hydroxybenzoate (R07273, EC 2.5.1.39). Catalysed by 4-hydroxybenzoate polyprenyltransferase: Coq2.
L-Aspartate <=> Oxaloacetate. L-Aspartate + 2-Oxoglutarate <=> Oxaloacetate + L-Glutamate (R00355, EC 2.6.1.1). Catalysed by aspartate aminotransferase, cytoplasmic: Got1; aspartate aminotransferase, mitochondrial: Got2, 107220352, 107220357.
Pyruvate <=> Phosphoenolpyruvate. ATP + Pyruvate <=> ADP + Phosphoenolpyruvate (R00200, EC 2.7.1.40). Catalysed by pyruvate kinase: 107222757, 107222758.
Pyruvate <=> Acetyl-CoA. Pyruvate + CoA + NAD+ <=> Acetyl-CoA + CO2 + NADH + H+ (R00209, EC 1.2.1.104). Catalysed by pyruvate dehydrogenase E1 component subunit alpha: 107226358; pyruvate dehydrogenase E1 component subunit beta: Pdhb (107221915); dihydrolipoyl dehydrogenase: 107225672; pyruvate dehydrogenase E2 component (dihydrolipoyllysine-residue acetyltransferase): 107221114, muc (107221762).
Oxaloacetate <=> Phosphoenolpyruvate. GTP + Oxaloacetate <=> GDP + Phosphoenolpyruvate + CO2 (R00431, EC 4.1.1.32). Catalysed by phosphoenolpyruvate carboxykinase (GTP): 107226567.
Oxaloacetate <=> Phosphoenolpyruvate. ITP + Oxaloacetate <=> IDP + Phosphoenolpyruvate + CO2 (R00726, EC 4.1.1.32). Catalysed by phosphoenolpyruvate carboxykinase (GTP): 107226567.
Caffeate <=> Caffeoyl-CoA. ATP + Caffeate + CoA <=> AMP + Diphosphate + Caffeoyl-CoA (R01943, EC 6.2.1.12). Catalysed by 4-coumarate--CoA ligase: 107216570, 107223319, 107226981, 124293986.
Ferulate <=> Feruloyl-CoA. ATP + Ferulate + CoA <=> AMP + Diphosphate + Feruloyl-CoA (R02194, EC 6.2.1.12). Catalysed by 4-coumarate--CoA ligase: 107216570, 107223319, 107226981, 124293986.
Sinapyl alcohol <=> Syringyl lignin (R03919, EC 1.11.1.7). Catalysed by peroxidase: 107221587; peroxiredoxin 6: Prx6a (107226177).
Sinapate <=> Sinapoyl-CoA. ATP + Sinapate + CoA <=> AMP + Diphosphate + Sinapoyl-CoA (R02221, EC 6.2.1.12). Catalysed by 4-coumarate--CoA ligase: 107216570, 107223319, 107226981, 124293986.
5-Hydroxyferulic acid <=> 5-Hydroxyferuloyl-CoA. 5-Hydroxyferulic acid + CoA + ATP <=> 5-Hydroxyferuloyl-CoA + AMP + Diphosphate (R06583, EC 6.2.1.12). Catalysed by 4-coumarate--CoA ligase: 107216570, 107223319, 107226981, 124293986.
3,4-Dihydroxy-L-phenylalanine <=> Dopamine. 3,4-Dihydroxy-L-phenylalanine <=> Dopamine + CO2 (R02080, EC 4.1.1.28). Catalysed by aromatic-L-amino-acid/L-tryptophan decarboxylase: 107222839, Ddc.
Dopamine <=> 3,4-Dihydroxyphenylacetaldehyde. Dopamine + H2O + Oxygen <=> 3,4-Dihydroxyphenylacetaldehyde + Ammonia + Hydrogen peroxide (R04300, EC 1.4.3.4). Catalysed by monoamine oxidase: 124293170.
L-Tyrosine <=> 3,4-Dihydroxy-L-phenylalanine. L-Tyrosine + Oxygen <=> 3,4-Dihydroxy-L-phenylalanine + H2O (R00731, EC 1.14.18.1). Catalysed by tyrosinase: 107224379.
L-Tyrosine <=> 3-(4-Hydroxyphenyl)pyruvate. L-Tyrosine + 2-Oxoglutarate <=> 3-(4-Hydroxyphenyl)pyruvate + L-Glutamate (R00734, EC 2.6.1.1, 2.6.1.5). Catalysed by tyrosine aminotransferase: Tat; aspartate aminotransferase, cytoplasmic: Got1; aspartate aminotransferase, mitochondrial: Got2, 107220352, 107220357.
L-Tyrosine <=> Tyramine. L-Tyrosine <=> Tyramine + CO2 (R00736, EC 4.1.1.28). Catalysed by aromatic-L-amino-acid/L-tryptophan decarboxylase: 107222839, Ddc.
Tyramine <=> Dopamine. Tyramine + Oxygen + NADH + H+ <=> Dopamine + NAD+ + H2O (R02383, EC 1.14.18.1). Catalysed by tyrosinase: 107224379.
L-Tyrosine <=> 3,4-Dihydroxy-L-phenylalanine. L-Tyrosine + Tetrahydrobiopterin + Oxygen <=> 3,4-Dihydroxy-L-phenylalanine + 4a-Hydroxytetrahydrobiopterin (R07212, EC 1.14.16.2). Catalysed by tyrosine 3-monooxygenase: ple (107220784).
Coniferyl alcohol <=> Guaiacyl lignin (R02596, EC 1.11.1.7). Catalysed by peroxidase: 107221587; peroxiredoxin 6: Prx6a.
4-Coumaryl alcohol <=> p-Hydroxyphenyl lignin (R04007, EC 1.11.1.7). Catalysed by peroxidase: 107221587; peroxiredoxin 6: Prx6a.
Dimethylallyl diphosphate <=> tRNA containing 6-isopentenyladenosine. Dimethylallyl diphosphate + tRNA adenine <=> Diphosphate + tRNA containing 6-isopentenyladenosine (R01122, EC 2.5.1.75). Catalysed by tRNA dimethylallyltransferase: 107228172.
Menaquinone <=> 2,3-Epoxymenaquinone. 2,3-Epoxymenaquinone + Dithiothreitol <=> Menaquinone + Oxidized dithiothreitol + H2O (R09992, EC 1.17.4.4). Catalysed by vitamin-K-epoxide reductase (warfarin-sensitive): Vkor (107218685).
Phylloquinone <=> Vitamin K1 epoxide. Phylloquinone + Oxidized dithiothreitol + H2O <=> Vitamin K1 epoxide + Dithiothreitol (R03511, EC 1.17.4.4). Catalysed by vitamin-K-epoxide reductase (warfarin-sensitive): Vkor.
L-Histidine <=> Histamine. L-Histidine <=> Histamine + CO2 (R01167, EC 4.1.1.22). Catalysed by histidine decarboxylase: Hdc (107223840).
L-Glutamate <=> 2-Oxoglutarate. 2 L-Glutamate + NAD+ <=> L-Glutamine + 2-Oxoglutarate + NADH + H+ (R00093, EC 1.4.1.14). Catalysed by glutamate synthase (NADH): 107216749.
2-Oxoglutarate <=> Succinyl-CoA. 2-Oxoglutarate + CoA + NAD+ <=> Succinyl-CoA + CO2 + NADH + H+ (R08549, EC 1.2.1.105). Catalysed by 2-oxoglutarate dehydrogenase E1 component: Nc73EF (107223672); dihydrolipoyl dehydrogenase: 107225672; 2-oxoglutarate dehydrogenase E2 component (dihydrolipoamide succinyltransferase): 107219214.
L-Glutamate <=> L-Glutamyl 5-phosphate. ATP + L-Glutamate <=> ADP + L-Glutamyl 5-phosphate (R00239, EC 2.7.2.11). Catalysed by delta-1-pyrroline-5-carboxylate synthetase: P5CS (107225286).
Uroporphyrinogen I <=> Coproporphyrinogen I. Uroporphyrinogen I <=> Coproporphyrinogen I + 4 CO2 (R04972, EC 4.1.1.37). Catalysed by uroporphyrinogen decarboxylase: Urod.
Coproporphyrinogen III <=> Coproporphyrin III. Coproporphyrinogen III + 3 Oxygen <=> Coproporphyrin III + 3 Hydrogen peroxide (R04178, EC 1.3.3.15). Catalysed by protoporphyrinogen/coproporphyrinogen III oxidase: Ppox.
Heme <=> Biliverdin. Heme + 3 [Reduced NADPH---hemoprotein reductase] + 3 Oxygen <=> Biliverdin + CO + Fe2+ + 3 [Oxidized NADPH---hemoprotein reductase] + 3 H2O (R00311, EC 1.14.14.18). Catalysed by heme oxygenase 2: Ho (107217873).
Heme <=> Heme O. Heme + H2O + trans,trans-Farnesyl diphosphate <=> Heme O + Diphosphate (R07411, EC 2.5.1.141). Catalysed by heme o synthase: Cox10 (107227374).
Heme O <=> Heme A. Heme O + H2O + 2 Acceptor <=> Heme A + 2 Reduced acceptor (R07412, EC 1.17.99.9). Catalysed by heme a synthase: 107220031.
3-Phospho-D-glycerate <=> 3-Phospho-D-glyceroyl phosphate. ATP + 3-Phospho-D-glycerate <=> ADP + 3-Phospho-D-glyceroyl phosphate (R01512, EC 2.7.2.3). Catalysed by phosphoglycerate kinase: Pgk (107222668).
3-Phospho-D-glycerate <=> 3-Phosphonooxypyruvate. 3-Phospho-D-glycerate + NAD+ <=> 3-Phosphonooxypyruvate + NADH + H+ (R01513, EC 1.1.1.95). Catalysed by D-3-phosphoglycerate dehydrogenase / 2-oxoglutarate reductase: 107217133.
L-Serine <=> Pyruvate. L-Serine <=> Pyruvate + Ammonia (R00220, EC 4.3.1.19). Catalysed by threonine dehydratase: 124293476, 124293477, 124293490, 124293493, 124293495, 124293498, 124293976.
L-Serine <=> O-Phospho-L-serine. O-Phospho-L-serine + H2O <=> L-Serine + Orthophosphate (R00582, EC 3.1.3.3). Catalysed by phosphoserine phosphatase: aay (107220279).
O-Phospho-L-serine <=> 3-Phosphonooxypyruvate. O-Phospho-L-serine + 2-Oxoglutarate <=> 3-Phosphonooxypyruvate + L-Glutamate (R04173, EC 2.6.1.52). Catalysed by phosphoserine aminotransferase: 107222756.
L-Serine <=> L-Cysteine. L-Serine + Hydrogen sulfide <=> L-Cysteine + H2O (R00891, EC 4.2.1.22). Catalysed by cystathionine beta-synthase: Cbs (107222445).
L-Serine <=> L-Cystathionine. L-Serine + L-Homocysteine <=> L-Cystathionine + H2O (R01290, EC 4.2.1.22). Catalysed by cystathionine beta-synthase: Cbs.
L-Cystathionine <=> L-Cysteine. L-Cystathionine + H2O <=> L-Cysteine + Ammonia + 2-Oxobutanoate (R01001, EC 4.4.1.1). Catalysed by cystathionine gamma-lyase: Cth (107216752).
L-Cystathionine <=> L-Homocysteine. L-Cystathionine + H2O <=> L-Homocysteine + Ammonia + Pyruvate (R01286, EC 4.4.1.13). Catalysed by kynurenine---oxoglutarate transaminase / cysteine-S-conjugate beta-lyase / glutamine---phenylpyruvate transaminase: Kyat (107218044).
2-Oxo-5-methylthiopentanoic acid <=> Homomethionine. 2-Oxo-5-methylthiopentanoic acid + L-Amino acid <=> Homomethionine + 2-Oxo acid (R08622, EC 2.6.1.-). Catalysed by branched-chain amino acid aminotransferase: Bcat.
L-Homocysteine <=> L-Methionine. S-Methyl-L-methionine + L-Homocysteine <=> 2 L-Methionine (R11063, EC 2.1.1.10). Catalysed by homocysteine S-methyltransferase: 107224557.
D-Glycerate <=> 2-Phospho-D-glycerate. D-Glycerate + ATP <=> 2-Phospho-D-glycerate + ADP (R08572, EC 2.7.1.165). Catalysed by glycerate 2-kinase: 107220525, 107226876.
2-Phospho-D-glycerate <=> Phosphoenolpyruvate. 2-Phospho-D-glycerate <=> Phosphoenolpyruvate + H2O (R00658, EC 4.2.1.11). Catalysed by enolase 1/2/3: Eno (107216494).
2-Phospho-D-glycerate <=> 3-Phospho-D-glycerate (R01518, EC 5.4.2.11). Catalysed by 2,3-bisphosphoglycerate-dependent phosphoglycerate mutase: Pglym78 (107220220).
Ammonia <=> L-Glutamine. L-Glutamine + H2O <=> L-Glutamate + Ammonia (R00256, EC 3.5.1.2, 6.3.5.5). Catalysed by glutaminase: GLS (107223705); carbamoyl-phosphate synthase / aspartate carbamoyltransferase / dihydroorotase: rudimentary.
L-Proline <=> (S)-1-Pyrroline-5-carboxylate. L-Proline + NAD+ <=> (S)-1-Pyrroline-5-carboxylate + NADH + H+ (R01248, EC 1.5.1.2). Catalysed by pyrroline-5-carboxylate reductase: 107217909, P5cr (107226362).
L-Proline <=> (S)-1-Pyrroline-5-carboxylate. L-Proline + NADP+ <=> (S)-1-Pyrroline-5-carboxylate + NADPH + H+ (R01251, EC 1.5.1.2). Catalysed by pyrroline-5-carboxylate reductase: 107217909, P5cr.
L-Proline <=> (S)-1-Pyrroline-5-carboxylate. L-Proline + Quinone <=> (S)-1-Pyrroline-5-carboxylate + Hydroquinone (R01253, EC 1.5.5.2). Catalysed by proline dehydrogenase: slgA (107221074).
ATP + Glycerol <=> ADP + sn-Glycerol 3-phosphate (R00847, EC 2.7.1.30). Catalysed by glycerol kinase: 107218336, Gk1 (107221641), 107224826, Gk2 (107225263).
ATP + Glycerone <=> ADP + Glycerone phosphate (R01011, EC 2.7.1.29). Catalysed by triose/dihydroxyacetone kinase / FAD-AMP lyase (cyclizing): BHD (107216769).
ATP + 1-Acylglycerol <=> ADP + 1-Acyl-sn-glycerol 3-phosphate (R02757, EC 2.7.1.94). Catalysed by acylglycerol kinase: Mulk (107223978).
Links 1-Acylglycerol and Glycerol. 1-Acylglycerol + H2O <=> Glycerol + Fatty acid (R01351, EC 3.1.1.23). Catalysed by abhydrolase domain-containing protein 16A: 107220451.
Links Glycerol and D-Glyceraldehyde. Glycerol + NAD+ <=> D-Glyceraldehyde + NADH + H+ (R01036, EC 1.1.1.21). Catalysed by aldehyde reductase: 107220274, 107220281, 107220305, 107220331, 124295125.
Links D-Glyceraldehyde and D-Glycerate. D-Glyceraldehyde + NAD+ + H2O <=> D-Glycerate + NADH + H+ (R01752, EC 1.2.1.3). Catalysed by aldehyde dehydrogenase (NAD+): 107227379, Aldh; aldehyde dehydrogenase family 7 member A1: Aldh7A1.
Links Triacylglycerol and 1,2-Diacyl-sn-glycerol. Triacylglycerol + H2O <=> 1,2-Diacyl-sn-glycerol + Fatty acid (R02250, EC 3.1.1.3). Catalysed by pancreatic triacylglycerol lipase: 107220344.
1,2-Diacyl-sn-glycerol <=> Phosphatidate. Phosphatidate + H2O <=> 1,2-Diacyl-sn-glycerol + Orthophosphate (R02239, EC 3.1.3.4). Catalysed by phospholipid phosphatase: wun (107222117); phosphatidate phosphatase LPIN: Lpin (107219024); diacylglycerol diphosphate phosphatase / phosphatidate phosphatase: 107226753.
Phosphatidylserine <=> Phosphatidylethanolamine. Phosphatidylserine <=> Phosphatidylethanolamine + CO2 (R02055, EC 4.1.1.65). Catalysed by phosphatidylserine decarboxylase: Pisd (107223383).
Phosphatidylethanolamine <=> Phosphatidate. Phosphatidylethanolamine + H2O <=> Ethanolamine + Phosphatidate (R02051, EC 3.1.4.4). Catalysed by phospholipase D1/2: Pld (107220040); phospholipase D3/4: 107222714.
Phosphatidate <=> CDP-diacylglycerol. CTP + Phosphatidate <=> Diphosphate + CDP-diacylglycerol (R01799, EC 2.7.7.41). Catalysed by phosphatidate cytidylyltransferase: Cds (107221086).
Phosphatidylcholine <=> Phosphatidate. Phosphatidylcholine + H2O <=> Phosphatidate + Choline (R01310, EC 3.1.4.4). Catalysed by phospholipase D1/2: Pld; phospholipase D3/4: 107222714.
Phosphatidate <=> 1-Acyl-sn-glycerol 3-phosphate. Phosphatidate + CoA <=> 1-Acyl-sn-glycerol 3-phosphate + Acyl-CoA (R02241, EC 2.3.1.51). Catalysed by lysophosphatidate acyltransferase: Agpat1 (107219869), 107227554; lysocardiolipin and lysophospholipid acyltransferase: 107221563; lysophospholipid acyltransferase 1/2: oys (107218745); lysophosphatidic acid acyltransferase / lysophosphatidylinositol acyltransferase: 107219791.
1,2-Diacyl-sn-glycerol <=> Phosphatidate. ATP + 1,2-Diacyl-sn-glycerol <=> ADP + Phosphatidate (R02240, EC 2.7.1.107). Catalysed by diacylglycerol kinase (ATP): rdgA (107218514), Dgk (107218840), Dgkepsilon (107219194), 107222003.
Links Triacylglycerol and 1,2-Diacyl-sn-glycerol. Triacylglycerol + CoA <=> 1,2-Diacyl-sn-glycerol + Acyl-CoA (R02251, EC 2.3.1.20). Catalysed by diacylglycerol O-acyltransferase 1: mdy (107218249).
Phosphatidylcholine <=> (9Z,12Z,15Z)-Octadecatrienoic acid. Phosphatidylcholine + H2O <=> 1-Acyl-sn-glycero-3-phosphocholine + (9Z,12Z,15Z)-Octadecatrienoic acid (R07859, EC 3.1.1.4). Catalysed by secretory phospholipase A2: GXIVsPLA2 (107222011), 107224726, 107225462, 107227357; calcium-independent phospholipase A2: iPLA2-VIA (107225977), 107225978.

The pathway described above: Biosynthesis of secondary metabolites - Neodiprion lecontei (redheaded pine sawfly)
KEGG pathway nlo01110
Class: Pathway map
